Pantothenate and CoA biosynthesis in Yarrowia lipolytica CLIB122
Subsystem of blankName (JBiaggi/GECKO), a genome-scale metabolic model of Yarrowia lipolytica CLIB122. It holds 12 reactions and 11 genes.

1. 3-methyl-2-oxobutanoate hydroxymethyltransferase
   H2O + 3-methyl-2-oxobutanoate + 5,10-methylenetetrahydrofolate -> 2-dehydropantoate + THF  (mitochondrion)
   Genes: YALI0B18898g

2. dephospho-CoA kinase
   ATP + 3'-dephospho-CoA -> H+_p+1 + CoA + ADP  (mitochondrion)
   Genes: YALI0F09625g

3. acetohydroxy acid isomeroreductase
   H+_p+1 + 2-acetyllactic acid + NADPH -> (R)-2,3-dihydroxy-3-methylbutanoate + NADP(+)  (mitochondrion)
   Genes: YALI0D03135g

4. ATP:pantothenate 4'-phosphotransferase
   ATP + pantetheine -> H+_p+1 + ADP + pantetheine 4'-phosphate  (cytoplasm)
   Genes: YALI0D03069g

5. 2-dehydropantoate 2-reductase
   H+_p+1 + NADPH + 2-dehydropantoate -> NADP(+) + (R)-pantoate  (cytoplasm)
   Genes: YALI0F20900g

6. pantothenate synthase
   (R)-pantoate + ATP + beta-alanine -> H+_p+1 + AMP + diphosphate + (R)-pantothenate  (cytoplasm)
   Genes: YALI0B06006g

7. pantetheine-phosphate adenylyltransferase
   H+_p+1 + ATP + pantetheine 4'-phosphate -> diphosphate + 3'-dephospho-CoA  (cytoplasm)
   Genes: YALI0D19426g

8. dephospho-CoA kinase
   ATP + 3'-dephospho-CoA -> H+_p+1 + CoA + ADP  (cytoplasm)
   Genes: YALI0F09625g

9. phosphopantothenoylcysteine decarboxylase
   H+_p+1 + N-[(R)-4-phosphonopantothenoyl]-L-cysteine -> CO2 + pantetheine 4'-phosphate  (cytoplasm)
   Genes: YALI0E06413g and YALI0C06281g

10. pantothenate kinase
   ATP + (R)-pantothenate -> H+_p+1 + ADP + (R)-4'-phosphopantothenic acid  (cytoplasm)
   Genes: YALI0D25476g

11. phosphopantothenate-cysteine ligase
   CTP + L-cysteine + (R)-4'-phosphopantothenic acid -> H+_p+1 + CMP + diphosphate + N-[(R)-4-phosphonopantothenoyl]-L-cysteine  (cytoplasm)
   Genes: YALI0C06996g

12. ATP:pantothenate 4'-phosphotransferase
   ATP + N-pantothenoylcysteine -> H+_p+1 + ADP + N-[(R)-4-phosphonopantothenoyl]-L-cysteine  (cytoplasm)
   Genes: YALI0D25476g